LPlantarum (Anna-cell/mimeco): 1,4-dichlorobenzene degradation
Organism: an organism or community that the file does not name
3 reactions and 1 gene.

reaction | equation | compartment | EC | gene rule | PMID
rxn02141_c0: 3-oxoadipate:NAD+ oxidoreductase | H+ + NADH + Maleylacetate => NAD + 3-Oxoadipate | cytosol | 1.3.1.32 | WP_003642338.1 | -
rxn02142_c0: 3-oxoadipate:NADP+ oxidoreductase | H+ + NADPH + Maleylacetate => NADP + 3-Oxoadipate | cytosol | 1.3.1.32 | WP_003642338.1 | -
rxn16086_c0: maleylacetate reductase | H+ + NADH + 5-Methylmaleylacetate => NAD + 2-Methyl-3-oxoadipate | cytosol | 1.3.1.32 | WP_003642338.1 | -